1262915.0 (lanl/friendlyNets): Streptomycin biosynthesis
Organism: Phascolarctobacterium sp. CAG:266
3 reactions and 5 genes.
The model file names no subsystems; reactions are grouped by the subsystem or pathway that their identifiers have in BiGG, VMH, KEGG or MetaCyc, so a group may be only a fragment of its pathway.

- dTDPglucose → H2O + dTDP-4-oxo-6-deoxy-D-glucose in the cytosol. dTDPglucose 4,6-hydro-lyase (EC 4.2.1.46), encoded by CDB34598.1 or CDB35104.1.
- dTDP-4-oxo-6-deoxy-D-glucose ⇌ dTDP-4-oxo-L-rhamnose in the cytosol. dTDP-4-dehydro-6-deoxy-D-glucose 3,5-epimerase (EC 5.1.3.13), encoded by CDB35086.1.
- dTDP-rhamnose + NADP ⇌ NADPH + H+ + dTDP-4-oxo-L-rhamnose in the cytosol. dTDP-6-deoxy-L-mannose:NADP+ 4-oxidoreductase (EC 1.1.1.133), encoded by CDB35088.1 or CDB34601.1.

Genes: CDB35086.1, CDB34598.1, CDB35104.1, CDB35088.1, CDB34601.1